Aminoacyl-tRNA biosynthesis in Ruminococcus sp. CAG:624 & UBA6407 & UBA4697 (metagenomic species pangenome msp_0752)
Subsystem of Gut microbiome atlas model msp_0752, a genome-scale metabolic model of Ruminococcus sp. CAG:624 & UBA6407 & UBA4697 (metagenomic species pangenome msp_0752). It holds 16 reactions.
The model file names no subsystems; reactions are grouped by the subsystem or pathway that their identifiers have in BiGG, VMH, KEGG or MetaCyc, so a group may be only a fragment of its pathway.

1. L-Tyrosine:tRNA(Tyr) ligase (AMP-forming), EC 6.1.1.1
   ATP + H+ + L-Tyrosine + tRNA(Tyr) => PPi + AMP + L-Tyrosyl-tRNA(Tyr)  (cytosol)

2. L-Alanine:tRNA(Ala) ligase (AMP-forming), EC 6.1.1.7
   ATP + L-Alanine + H+ + tRNA(Ala) => PPi + AMP + L-Alanyl-tRNA  (cytosol)

3. L-Arginine:tRNA(Arg) ligase (AMP-forming), EC 6.1.1.19
   ATP + L-Arginine + H+ + tRNA(Arg) => PPi + AMP + L-Arginyl-tRNA  (cytosol)

4. L-Cysteine:tRNA(Cys) ligase (AMP-forming), EC 6.1.1.16
   ATP + H+ + L-Cysteine + tRNA(Cys) => PPi + AMP + L-Cysteinyl-tRNA(Cys)  (cytosol)

5. Glycine:tRNA(Gly) ligase (AMP-forming), EC 6.1.1.14
   ATP + Glycine + H+ + tRNA(Gly) => PPi + AMP + Glycyl-tRNA(Gly)  (cytosol)

6. L-Histidine:tRNA(His) ligase (AMP-forming), EC 6.1.1.21
   ATP + H+ + L-Histidine + tRNA(His) => PPi + AMP + L-Histidyl-tRNA(His)  (cytosol)

7. L-Isoleucine:tRNA(Ile) ligase (AMP-forming), EC 6.1.1.5
   ATP + H+ + L-Isoleucine + tRNA(Ile) => PPi + AMP + L-Isoleucyl-tRNA(Ile)  (cytosol)

8. L-Leucine:tRNA(Leu) ligase (AMP-forming), EC 6.1.1.4
   ATP + H+ + L-Leucine + tRNA(Leu) => PPi + AMP + L-Leucyl-tRNA  (cytosol)

9. L-Methionine:tRNAMet ligase (AMP-forming), EC 6.1.1.10
   ATP + L-Methionine + H+ + tRNA(Met) => PPi + AMP + L-Methionyl-tRNA  (cytosol)

10. L-Phenylalanine:tRNA(Ala) ligase (AMP-forming), EC 6.1.1.20
   ATP + L-Phenylalanine + H+ + tRNA(Phe) => PPi + AMP + L-Phenylalanyl-tRNA(Phe)  (cytosol)

11. L-Proline:tRNA(Pro) ligase (AMP-forming), EC 6.1.1.15
   ATP + H+ + L-Proline + tRNA(Pro) => PPi + AMP + L-Prolyl-tRNA(Pro)  (cytosol)

12. L-Serine:tRNA(Ser) ligase (AMP-forming), EC 6.1.1.11
   ATP + L-Serine + tRNA(Ser) => PPi + AMP + L-Seryl-tRNA(Ser)  (cytosol)

13. L-Threonine:tRNA(Thr) ligase (AMP-forming), EC 6.1.1.3
   ATP + L-Threonine + tRNA(Thr) => PPi + AMP + L-Threonyl-tRNA(Thr)  (cytosol)

14. L-Tryptophan -tRNA(Trp) ligase (AMP-forming), EC 6.1.1.2
   ATP + L-Tryptophan + H+ + tRNA(Trp) => PPi + AMP + L-Tryptophanyl-tRNA(Trp)  (cytosol)

15. L-Valine:tRNAVal ligase (AMP-forming), EC 6.1.1.9
   ATP + H+ + L-Valine + tRNA(Val) => PPi + AMP + L-Valyl-tRNA(Val)  (cytosol)

16. L-Aspartate:tRNA(Asp) ligase (AMP-forming), EC 6.1.1.12, 6.1.1.23
   ATP + L-Aspartate + H+ + tRNA(Asp) => PPi + AMP + L-Aspartyl-tRNA(Asp)  (cytosol)